iEcE24377_1341 (pascalaldo/bigg_models_data): Glutamate metabolism
Organism: an organism or community that the file does not name
6 reactions and 10 genes.
The model file names no subsystems; reactions are grouped by the subsystem or pathway that their identifiers have in BiGG, VMH, KEGG or MetaCyc, so a group may be only a fragment of its pathway.

- L-Glutamine + H2O -> L-Glutamate + Ammonium in the periplasm. glutaminase (EC 1.4.1.13, 1.4.7.1, 3.5.1.2), encoded by EcE24377A_3301.
- ATP + L-Glutamate + Ammonium -> ADP + L-Glutamine + H+ + Phosphate in the cytosol. glutamine synthetase (EC 6.3.1.2), encoded by EcE24377A_4392 or EcE24377A_1506.
- L-Glutamine + H2O -> L-Glutamate + Ammonium in the cytosol. glutaminase (EC 1.4.1.13, 1.4.7.1, 3.5.1.2), encoded by EcE24377A_2040 or EcE24377A_0524 or EcE24377A_1724.
- L-Glutamate + H+ -> 4-Aminobutanoate + CO2 in the cytosol. Glutamate Decarboxylase (EC 4.1.1.15), encoded by EcE24377A_1682.
- L-Glutamate + H2O + Nicotinamide adenine dinucleotide phosphate <-> 2-Oxoglutarate + H+ + Nicotinamide adenine dinucleotide phosphate - reduced + Ammonium in the cytosol. glutamate dehydrogenase (NADP) (EC 1.4.1.13, 1.4.1.3, 1.4.1.4), encoded by EcE24377A_1984.
- 2-Oxoglutarate + L-Glutamine + H+ + Nicotinamide adenine dinucleotide phosphate - reduced -> 2 L-Glutamate + Nicotinamide adenine dinucleotide phosphate in the cytosol. glutamate synthase (NADPH) (EC 1.4.1.13), encoded by EcE24377A_3700 and EcE24377A_3701.